One subsystem of blankName (saracardoso/Metabolic_Models), a genome-scale metabolic model of Homo sapiens: 10 reactions and 3 genes.

1. 3- (4-Hydroxyphenyl-)Lactate Formation
   4-hydroxyphenylpyruvate + H+ + NADH => NAD+ + 4-hydroxyphenyllactate  (mitochondria)
   Evidence: PMID 11583838, 12232327 Closed in the default model.

2. 4-Hydroxycinnamate Formation
   4-hydroxyphenyllactate => H2O + 4-coumarate  (mitochondria)
   Evidence: PMID 11583838, 12232327 Closed in the default model.

3. P-Coumaroyl Coenzyme A Formation, EC 6.2.1.12
   ATP + CoA + 4-coumarate => AMP + PPi + 4-coumaroyl-CoA  (mitochondria)
   Evidence: PMID 11583838, 12232327 Closed in the default model.

4. 4-Hydroxybenzoyl Coenzyme A Formation
   CoA + H2O + NAD+ + 4-coumaroyl-CoA => acetyl-CoA + H+ + NADH + 4-hydroxybenzoyl-CoA  (mitochondria)
   Evidence: PMID 11583838, 12232327 Closed in the default model.

5. 4-Hydroxybenzoate Formation
   H2O + 4-hydroxybenzoyl-CoA => 4-hydroxybenzoate + CoA + H+  (mitochondria)
   Evidence: PMID 11583838, 12232327 Closed in the default model.

6. Hydroxylation of 3-Decaprenyl-4-Hydroxybenzoate (NADH)
   3-decaprenyl-4-hydroxybenzoate + H+ + NADH + O2 => 3,4-dihydroxy-5-all-trans-decaprenylbenzoate + H2O + NAD+  (mitochondria)
   Evidence: PMID 11051212 Closed in the default model.

7. Ubiquinone Biosynthesis Monooxgenase Coq6
   2-methoxy-6-(all-trans-decaprenyl)phenol + O2 => H2O + 2-Decaprenyl-6-Methoxy-1,4-Benzoquinone  (mitochondria)
   Genes: COQ6
   Evidence: PMID 11051212, 1965190, 7380842

8. Ubiquinone Biosynthesis Methyltransferase Coq5
   SAM + 2-Decaprenyl-6-Methoxy-1,4-Benzoquinone => H+ + SAH + 2-Decaprenyl-6-Methoxy-3-Methyl-1,4-Benzoquinone  (mitochondria)
   Evidence: PMID 10777520, 1965190, 7380842

9. Ubiquinone Biosynthesis Coq7, EC 3.1.1.1
   H+ + NADPH + O2 + 2-Decaprenyl-6-Methoxy-3-Methyl-1,4-Benzoquinone => H2O + NADP+ + 2-Decaprenyl-5-Hydroxy-6-Methoxy-3-Methyl-1,4-Benzoquinone  (mitochondria)
   Genes: COQ7
   Evidence: PMID 11051212, 1965190, 7380842

10. Methyltransferase Coq3
   SAM + 2-Decaprenyl-5-Hydroxy-6-Methoxy-3-Methyl-1,4-Benzoquinone => H+ + SAH + ubiquinone  (mitochondria)
   Genes: COQ3
   Evidence: PMID 10777520, 11051212, 1965190, 7380842

Genes: COQ3, COQ6, COQ7

Subsystem: Ubiquinone synthesis